One subsystem of Model Exported from COBRA Toolbox (emilpaulitz/PCM), a genome-scale metabolic model of an organism or community that the file does not name: 4 reactions and 1 gene.

- H2O, water + L-Arginine + 0.00931979 prot_Q9ZPF5 → L-Ornithine + Urea in the chloroplast. L-arginine amidinohydrolase (EC 3.5.3.1), encoded by At4g08870. Imported from aragem model, gpr from Uniprot
- L-Ornithine + Urea + 0.00931979 prot_Q9ZPF5 → H2O, water + L-Arginine in the chloroplast. L-arginine amidinohydrolase (reversible) (EC 3.5.3.1), encoded by At4g08870. Imported from aragem model, gpr from Uniprot
- alpha-Ketoglutarate, 2-Oxoglutarate + L-Ornithine + H+, proton + 0.448197 prot_standard → Glutamate + L-glutamic in the chloroplast. L-ornithine:2-oxo-acid aminotransferase (EC 2.6.1.13), no gene assigned. Evidence and GPR from Uniprot or BRENDA
- Glutamate + L-glutamic + 0.448197 prot_standard → alpha-Ketoglutarate, 2-Oxoglutarate + L-Ornithine + H+, proton in the chloroplast. L-ornithine:2-oxo-acid aminotransferase (reversible) (EC 2.6.1.13), no gene assigned. Evidence and GPR from Uniprot or BRENDA

Subsystem: MetaCyc:L-arginine degradation I (arginase pathway)